Staphylococcus_aureus_subsp._aureus_MW2_SEED_model (yw595/SEED): genome-scale metabolic model of Staphylococcus aureus subsp. aureus MW2
File Seed196620.1.xml in the GitHub repository yw595/SEED.

The model has 1175 reactions, 1196 metabolites and 672 genes. Metabolites by compartment: cytosol 1007, extracellular 189.

Subsystems (reactions, genes):
- Reactions with no subsystem: 598, 238
- Exchange and demand reactions: 95, 0
- Fatty Acid Biosynthesis FASII: 33, 12
- Purine conversions: 30, 18
- pyrimidine conversions: 29, 18
- Methionine Biosynthesis: 19, 14
- Folate Biosynthesis: 17, 10
- TCA Cycle: 14, 15
- Branched-Chain Amino Acid Biosynthesis: 13, 9
- De Novo Purine Biosynthesis: 11, 13
- Heme and Siroheme Biosynthesis: 11, 11
- Coenzyme A Biosynthesis: 10, 10
- Mevalonate Branch of Isoprenoid Biosynthesis: 9, 8
- Tryptophan synthesis: 9, 8
- Arginine Biosynthesis: 8, 8
- Isoleucine degradation: 8, 11
- Riboflavin, FMN and FAD metabolism: 8, 5
- Menaquinone and Phylloquinone Biosynthesis: 8, 9
- Histidine Biosynthesis: 8, 9
- n-Phenylalkanoic acid degradation: 8, 5
- Formaldehyde assimilation: Ribulose monophosphate pathway: 8, 7
- Pyruvate metabolism II: acetyl-CoA, acetogenesis from pyruvate: 7, 11
- Common Pathway For Synthesis of Aromatic Compounds (DAHP synthase to chorismate): 7, 7
- Glutamine, Glutamate, Aspartate and Asparagine Biosynthesis: 7, 8
- Lysine Biosynthesis DAP Pathway: 7, 7
- Sialic Acid Metabolism: 6, 7
- Glycolysis and Gluconeogenesis: 6, 6
- NAD and NADP cofactor biosynthesis global: 6, 6
- Glycerol and Glycerol-3-phosphate Uptake and Utilization: 6, 6
- Deoxyribose and Deoxynucleoside Catabolism: 6, 6
- Biotin biosynthesis: 6, 6
- Thiamin biosynthesis: 6, 6
- Pentose phosphate pathway: 5, 4
- Valine degradation: 5, 5
- Glycolate, glyoxylate interconversions: 5, 3
- MLST: 5, 5
- Arginine and Ornithine Degradation: 4, 4
- Lactose and Galactose Uptake and Utilization: 4, 4
- Phenylalanine and Tyrosine Branches from Chorismate: 4, 3
- Leucine Degradation and HMG-CoA Metabolism: 4, 4
- Histidine Degradation: 4, 4
- Pyruvate metabolism I: anaplerotic reactions, PEP: 4, 4
- Threonine and Homoserine Biosynthesis: 4, 5
- Fermentations: Mixed acid: 3, 4
- Butanol Biosynthesis: 3, 4
- Sucrose utilization: 3, 2
- Inositol catabolism: 3, 1
- Serine Biosynthesis: 3, 3
- Pyruvate Alanine Serine Interconversions: 3, 5
- Sucrose Metabolism: 3, 2
- Proline, 4-hydroxyproline uptake and utilization: 3, 2
- Alanine biosynthesis: 3, 5
- Glycerolipid and Glycerophospholipid Metabolism in Bacteria: 3, 7
- Macromolecule biosynthesis: 3, 112
- Threonine degradation: 2, 2
- CMP-N-acetylneuraminate Biosynthesis: 2, 2
- Acetoin, butanediol metabolism: 2, 1
- Maltose and Maltodextrin Utilization: 2, 2
- Pyridoxin (Vitamin B6) Biosynthesis: 2, 2
- D-Tagatose and Galactitol Utilization: 2, 3
- Polyamine Metabolism: 2, 2
- Proline Synthesis: 2, 1
- Teichoic and lipoteichoic acids biosynthesis: 2, 2
- Pterin biosynthesis: 2, 1
- Methylcitrate cycle: 2, 2
- Beta-Glucoside Metabolism: 2, 1
- Glycine cleavage system: 2, 4
- Protection from Reactive Oxygen Species: 2, 3
- Methylglyoxal Metabolism: 2, 2
- Threonine anaerobic catabolism gene cluster: 2, 2
- Choline and Betaine Uptake and Betaine Biosynthesis: 2, 1
- Phenylalanine synthesis: 2, 2
- D-ribose utilization: 2, 2
- Isoprenoid Biosynthesis: 2, 1
- Fermentations: Lactate: 2, 3
- Mannose Metabolism: 2, 3
- Acetyl-CoA fermentation to Butyrate: 1, 2
- Dihydroxyacetone kinases: 1, 1
- Methicillin resistance in Staphylococci: 1, 1
- Mannitol Utilization: 1, 1
- Lysine degradation: 1, 1
- Fructose utilization: 1, 2
- Protein Acetylation and Deacetylation in Bacteria: 1, 2
- Chitin and N-acetylglucosamine utilization: 1, 1
- Hexitol degradation: 1, 1
- Calvin-Benson cycle: 1, 1
- Murein hydrolase regulation and cell death: 1, 2
- Glu-tRNA(Gln) transamidation: 1, 1
- Inorganic Sulfur Assimilation: 1, 1
- N-linked Glycosylation in Bacteria: 1, 1
- D-gluconate and ketogluconates metabolism: 1, 1
- One-carbon metabolism by tetrahydropterines: 1, 1
- Ubiquinone Biosynthesis: 1, 2
- Trehalose Uptake and Utilization: 1, 1
- Siderophore enterobactin biosynthesis and ferric enterbactin transport: 1, 1
- Serine-glyoxylate cycle: 1, 1
- Propanediol utilization: 1, 1
- Succinate dehydrogenase: 1, 3
- Coenzyme B12 biosynthesis: 1, 1
- Chorismate Synthesis: 1, 1
- Aromatic amino acid degradation: 1, 1
- Urea decomposition: 1, 3

Biomass reaction Biomass: 35.2379 H2O + 40.0531 ATP + 0.0142796 NAD + 0.0142796 NADP + 0.0142796 CoA + 0.0142796 FAD + 0.0142796 Pyridoxal phosphate + 0.0142796 S-Adenosyl-L-methionine + 0.303346 L-Glutamate + 0.0142796 Mn2+ + 0.475734 Glycine + 0.0142796 Zn2+ + 0.310965 L-Alanine + 0.0655116 GTP + 0.376206 L-Lysine + 0.172388 L-Aspartate + 0.0142796 Sulfate + 0.224771 L-Arginine + 0.0403616 CTP + 0.303346 L-Glutamine + 0.251915 L-Serine + 0.0142796 Cu2+ + 0.13191 L-Methionine + 0.0436068 UTP + 0.0142796 Ca2+ + 0.0633359 L-Tryptophan + 0.20477 L-Phenylalanine + 0.129053 L-Tyrosine + 0.0661932 L-Cysteine + 0.0142796 Cl- + 0.403826 L-Leucine + 0.0132373 dATP + 0.095242 L-Histidine + 0.18715 L-Proline + 0.172388 L-Asparagine + 0.0142796 Co2+ + 0.357634 L-Valine + 0.217152 L-Threonine + 0.0142796 Calomide + 0.0142796 K+ + 0.0142796 Riboflavin + 0.00646973 dGTP + 0.0142796 Mg_Mg + 0.0142796 Spermidine + 0.314298 L-Isoleucine + 0.00646973 dCTP + 0.0132373 TTP + 0.00185936 Bactoprenyl diphosphate + 0.0142796 Fe2+ + 0.0142796 fe3 + 0.00185936 tcam + 0.0142796 ACP + 0.0142796 2-Demethylmenaquinone 8 + 0.0142796 Menaquinone 8 + 0.00185936 Peptidoglycan polymer (n subunits) + 0.00185936 glycerol teichoic acid (n=45), linked, unsubstituted + 0.00185936 glycerol teichoic acid (n=45), linked, D-ala substituted + 0.00185936 glycerol teichoic acid (n=45), linked, glucose substituted + 0.00185936 Stearoyllipoteichoic acid (n=24), linked, unsubstituted + 0.00185936 Isoheptadecanoyllipoteichoic acid (n=24), linked, unsubstituted + 0.00185936 Anteisoheptadecanoyllipoteichoic acid (n=24), linked, unsubstituted + 0.00185936 Stearoyllipoteichoic acid (n=24), linked, glucose substituted + 0.00185936 Isoheptadecanoyllipoteichoic acid (n=24), linked, glucose substituted + 0.00185936 Anteisoheptadecanoyllipoteichoic acid (n=24), linked, glucose substituted + 0.00185936 Stearoyllipoteichoic acid (n=24), linked, N-acetyl-D-glucosamine + 0.00185936 Isoheptadecanoyllipoteichoic acid (n=24), linked, N-acetyl-D-glucosamine + 0.00185936 Anteisoheptadecanoyllipoteichoic acid (n=24), linked, N-acetyl-D-glucosamine + 0.00185936 Stearoyllipoteichoic acid (n=24), linked, D-alanine substituted + 0.00185936 Isoheptadecanoyllipoteichoic acid (n=24), linked, D-alanine substituted + 0.00185936 Anteisoheptadecanoyllipoteichoic acid (n=24), linked, D-alanine substituted + 0.017548 Stearoylcardiolipin (B. subtilis) + 0.017548 Isoheptadecanoylcardiolipin (B. subtilis) + 0.017548 Anteisoheptadecanoylcardiolipin (B. subtilis) + Protein biosynthesis + DNA replication + RNA transcription <=> 40 ADP + 39.9857 Phosphate + 0.163408 PPi + 40 H+ + 0.0142796 Dimethylbenzimidazole + 0.0142796 Cobinamide + Biomass + 0.0142796 apo-ACP + 0.00743743 Peptidoglycan polymer (n-1 subunits)